NT5075 (franciscozorrilla/melanie_screen_GEMs): Purine metabolism
Organism: an organism or community that the file does not name
3 reactions.
The model file names no subsystems; reactions are grouped by the subsystem or pathway that their identifiers have in BiGG, VMH, KEGG or MetaCyc, so a group may be only a fragment of its pathway.

1. Allantoin transport in via proton symport (ALLTNt2r)
   Allantoin [extracellular space] + H+ [extracellular space] <=> Allantoin [cytosol] + H+ [cytosol]

2. Deoxyadenosine kinase (DADNK), EC 2.7.1.76
   ATP + Deoxyadenosine => ADP + DAMP + H+  (cytosol)

3. Deoxyguanosine kinase (DGNSK), EC 2.7.1.113, 2.7.1.145, 2.7.1.74
   ATP + Deoxyguanosine => ADP + DGMP + H+  (cytosol)